Miscellaneous in Bacillus sonorensis L12
Subsystem of AGORA 1.03 Bacillus sonorensis L12, a genome-scale metabolic model of Bacillus sonorensis L12. It holds 3 reactions and 7 genes.

- CO2 + H2O <-> H+ + Bicarbonate in the cytosol. Carboxylic Acid Dissociation, encoded by g.31657.CDS.3687 or g.31657.CDS.104.
- H2O + triphosphate(5-) -> H+ + phosphate + Diphosphate in the cytosol. Inorganic Triphosphatase (EC 3.6.1.25), no gene assigned.
- Hydrogen peroxide + methanol -> formaldehyde + 2 H2O in the cytosol. Peroxidase (Multiple Substrates) (EC 1.11.1.21, 1.11.1.6, 1.11.1.7), encoded by g.31657.CDS.4595 or g.31657.CDS.4116 or g.31657.CDS.4472 or g.31657.CDS.959 or g.31657.CDS.1054.